output_orthofinder_from_CFT073 (PaulineGHG/aucomana): poly(ribitol phosphate) wall teichoic acid biosynthesis I (B. subtilis)
Organism: an organism or community that the file does not name
3 reactions and 3 genes.

- sn-glycerol 3-phosphate + CTP + H+ → CDP-glycerol + diphosphate in the cytosol. Putative glycerol-3-phosphate cytidyltransferase, encoded by EC042_0259.
- UDP-N-acetyl-α-D-glucosamine + di-trans,octa-cis-undecaprenyl phosphate → α-D-GlcNAc-PP-Und + UMP in the cytosol. Undecaprenyl-phosphate alpha-N-acetylglucosaminyltransferase, encoded by EC042_4161.
- UDP-N-acetyl-α-D-glucosamine ⇌ UDP-N-acetyl-α-D-mannosamine in the cytosol. UDP-N-acetylglucosamine 2-epimerase, encoded by EC042_4163.